Pentose phosphate pathway in an organism or community that the file does not name
Subsystem of nvulgaris (SophiaSantos/DesignOptimizationMicrobialCommunities), a genome-scale metabolic model of an organism or community that the file does not name. It holds 9 reactions.
The model file names no subsystems; reactions are grouped by the subsystem or pathway that their identifiers have in BiGG, VMH, KEGG or MetaCyc, so a group may be only a fragment of its pathway.

1. D-Glucono-1,5-lactone6-phosphate+H2O<=>6-Phospho-D-gluconate
   6pgl_D-Glucono-1,5-lactone 6-phosphate_C6H11O9P + H2O ⇌ 6pgc 6-Phospho-D-gluconate  (CYTOPLASMIC)

2. 6-Phospho-D-gluconate+NADP+=>D-Ribulose5-phosphate+CO2+NADPH+H+
   nadp NADP+ + 6pgc 6-Phospho-D-gluconate → ru5p__D_D-Ribulose 5-phosphate_C5H11O8P + nadph NADPH + co2 CO2 + h H+  (CYTOPLASMIC)

3. D-Ribose5-phosphate<=>D-Ribulose5-phosphate
   C00117_D-Ribose 5-phosphate_C5H11O8P ⇌ ru5p__D_D-Ribulose 5-phosphate_C5H11O8P  (CYTOPLASMIC)

4. Sedoheptulose7-phosphate+D-Glyceraldehyde3-phosphate<=>D-Erythrose4-phosphate+D-Fructose6-phosphate
   g3p_D-Glyceraldehyde 3-phosphate_C3H7O6P + s7p_Sedoheptulose 7-phosphate_C7H15O10P ⇌ e4p_D-Erythrose 4-phosphate_C4H9O7P + C00085_D-Fructose 6-phosphate_C6H13O9P  (CYTOPLASMIC)

5. Sedoheptulose7-phosphate+D-Glyceraldehyde3-phosphate<=>D-Erythrose4-phosphate+beta-D-Fructose6-phosphate
   g3p_D-Glyceraldehyde 3-phosphate_C3H7O6P + s7p_Sedoheptulose 7-phosphate_C7H15O10P ⇌ e4p_D-Erythrose 4-phosphate_C4H9O7P + f6p_B_beta-D-Fructose 6-phosphate_C6H13O9P  (CYTOPLASMIC)

6. beta-D-Fructose6-phosphate+D-Glyceraldehyde3-phosphate<=>D-Erythrose4-phosphate+D-Xylulose5-phosphate
   g3p_D-Glyceraldehyde 3-phosphate_C3H7O6P + f6p_B_beta-D-Fructose 6-phosphate_C6H13O9P ⇌ e4p_D-Erythrose 4-phosphate_C4H9O7P + xu5p__D_D-Xylulose 5-phosphate_C5H11O8P  (CYTOPLASMIC)

7. Sedoheptulose7-phosphate+D-Glyceraldehyde3-phosphate<=>D-Ribose5-phosphate+D-Xylulose5-phosphate
   g3p_D-Glyceraldehyde 3-phosphate_C3H7O6P + s7p_Sedoheptulose 7-phosphate_C7H15O10P ⇌ C00117_D-Ribose 5-phosphate_C5H11O8P + xu5p__D_D-Xylulose 5-phosphate_C5H11O8P  (CYTOPLASMIC)

8. ATP+D-Ribose5-phosphate<=>AMP+5-Phospho-alpha-D-ribose1-diphosphate
   C00117_D-Ribose 5-phosphate_C5H11O8P + atp ATP ⇌ amp AMP + prpp_5-Phospho-alpha-D-ribose 1-diphosphate_C5H13O14P3  (CYTOPLASMIC)

9. D-Xylulose5-phosphate=>D-Ribulose5-phosphate
   xu5p__D_D-Xylulose 5-phosphate_C5H11O8P → ru5p__D_D-Ribulose 5-phosphate_C5H11O8P  (CYTOPLASMIC)